1206743.4 (emmamglass/ProbioticsAndWomensHealth): Aminobenzoate degradation
Organism: Nocardia veterana NBRC 100344
10 reactions and 22 genes.
The model file names no subsystems; reactions are grouped by the subsystem or pathway that their identifiers have in BiGG, VMH, KEGG or MetaCyc, so a group may be only a fragment of its pathway.
Gene identifiers with a prefix, such as nah:F5544_36215, appear to be sequence matches in KEGG and can belong to other species.

reaction | equation | compartment | EC | gene rule | PMID
Acylamide aminohydrolase | Benzamide + H2O → Benzoate + NH3 | cytosol | 3.5.1.4 | nah:F5544_36215 or nod:FOH10_15260 or nfa:NFA_28320 or myn:MyAD_18495 or plat:C6W10_22560 or lagg:B0E33_10030 or nno:NONO_c04200 or nah:F5544_23180 | -
Benzoyl phosphate phosphohydrolase | Benzoyl phosphate + H2O → Phosphate + H+ + Benzoate | cytosol | 3.6.1.7 | nno:NONO_c56390 or pecq:AD017_30410 | -
4-nitrophenol,NADH:oxygen oxidoreductase (2-hydroxylating) | PNP + NADH + O2 + H+ ⇌ 4-Nitrocatechol + H2O + NAD | cytosol | 1.14.13.29 | rxy:Rxyl_1858 | -
vanillin:NAD oxidoreductase | Vanillin + H2O + NAD ⇌ Vanillate + NADH + 2 H+ | cytosol | 1.2.1.67 | phr:C6569_00880 or pstg:E8M01_18255 | -
vanillate:oxygen oxidoreductase (demethylating) | NADH + O2 + H+ + Vanillate → Protocatechuate + H2O + NAD + Formaldehyde | cytosol | 1.14.13.82 | lcp:LC55x_5412 or bcen:DM39_5401 or bmk:DM80_3366 or mmt:Metme_3553 | -
4-Hydroxybenzoate Carboxy-Lyase (Phenol-Forming) | 4-Hydroxybenzoate + H+ → Phenol + CO2 | cytosol | 4.1.1.61 | cai:Caci_3656 | -
Anthranilate,Nadh:Oxygen Oxidoreductase (1,2-Hydroxylating, Deaminating, Decarboxylating) | Anthranilate + NADH + O2 + 3 H+ → NAD + CO2 + NH3 + Catechol | cytosol | 1.14.12.1 | hyb:Q5W_07045 or rhz:RHPLAN_48820 | -
Anthranilate,Nadph:Oxygen Oxidoreductase (1,2-Hydroxylating, Deaminating, Decarboxylating) | NADPH + O2 + 3 H+ + Anthranilate → NADP + CO2 + NH3 + Catechol | cytosol | 1.14.12.1 | hyb:Q5W_07045 or rhz:RHPLAN_48820 | -
rxn07627 | Thiobenzamide + NADPH + O2 + H+ ⇌ Thiobenzamide S-oxide + H2O + NADP | cytosol | 1.14.13.- | nsl:BOX37_12360 or nno:NONO_c13310 | -
rxn07628 | Thiobenzamide S-oxide + NADPH + O2 + H+ ⇌ Thiobenzamide S,S-dioxide + H2O + NADP | cytosol | 1.14.13.- | nsl:BOX37_12360 or nno:NONO_c13310 | -

Genes: nah:F5544_36215, nod:FOH10_15260, nfa:NFA_28320, myn:MyAD_18495, plat:C6W10_22560, lagg:B0E33_10030, nno:NONO_c04200, nah:F5544_23180, nno:NONO_c56390, pecq:AD017_30410, rxy:Rxyl_1858, phr:C6569_00880, pstg:E8M01_18255, lcp:LC55x_5412, bcen:DM39_5401, bmk:DM80_3366, mmt:Metme_3553, cai:Caci_3656, hyb:Q5W_07045, rhz:RHPLAN_48820, nsl:BOX37_12360, nno:NONO_c13310